Organism: Saccharomyces cerevisiae
Category: Metabolite Pathway / Metabolic

## Reactions and transport
1. Hydrogen Ion + Glycerone phosphate + NADPH => NADP + Glycerol 3-phosphate
2. (2E)-Hexadecenoyl-CoA + Glycerol 3-phosphate => Coenzyme A + 1-palmitoylglycerol 3-phosphate; enzyme: Glycerol-3-phosphate O-acyltransferase (GPT2, SCT1)
3. Palmityl-CoA + 1-palmitoylglycerol 3-phosphate => Coenzyme A + PA(10:0/16:0); enzyme: oleoyl-CoA: lysophosphatidate acyltransferase (LOA1, ALE1, TGL4, SLC1, TGL5)
4. Transport: PA(10:0/16:0) [Mitochondrial Outer Membrane] => PA(10:0/16:0) [Inner Membrane]; transporter: Ups1/Mdm35p heterodimer (UPS1, MDM35)
5. Transport: PA(10:0/16:0) [Endoplasmic Reticulum] => PA(10:0/16:0) [Mitochondrial Outer Membrane]; transporter: ERMES COMPLEX (MMM1, MDM12, MDM10, MDM34)
6. PA(10:0/16:0) + Cytidine triphosphate + Hydrogen Ion => CDP-DG(10:0/16:0) + Pyrophosphate; enzyme: Phosphatidate cytidylyltransferase (CDS1, TAM41); EC 2.7.7.41
7. CDP-DG(10:0/16:0) + Glycerol 3-phosphate => Cytidine monophosphate + PGP(16:0/16:0) + Hydrogen Ion; enzyme: CDP-diacylglycerol--glycerol-3-phosphate 3-phosphatidyltransferase (PGS1); EC 2.7.8.5
8. Water + PGP(16:0/16:0) => PG(16:0/16:0) + Phosphate; enzyme: Phosphatidylglycerophosphatase GEP4, mitochondrial (GEP4); EC 3.1.3.27
9. PG(16:0/16:0) + CDP-DG(16:1(11Z)/18:1(11Z)) => Cytidine monophosphate + Hydrogen Ion + CL(10:0/16:0/16:1(11Z)/18:1(11Z)); enzyme: Cardiolipin synthase (CMP-forming) (CRD1); EC 2.7.8.41
10. CL(10:0/16:0/16:1(11Z)/18:1(11Z)) => CL(10:0/16:0/16:1(11Z)/18:1(11Z)) (the change is not specified)
11. CL(10:0/16:0/16:1(11Z)/18:1(11Z)) => 1-MLCL(0:0/16:0/16:0/16:0); enzyme: lipase Cldp1 (CENPK1137D_3078)
12. 1-MLCL(0:0/16:0/16:0/16:0) => 2-MLCL(16:0/16:0/16:0/0:0)
13. 2-MLCL(16:0/16:0/16:0/0:0) => 2-MLCL(16:0/16:0/16:0/0:0) (the change is not specified)
14. 2-MLCL(16:0/16:0/16:0/0:0) => CL(10:0/16:0/16:1(11Z)/18:1(11Z)); enzyme: transacylase Taz1p (CENPK1137D_1833)

## Proteins
Glycerol-3-phosphate O-acyltransferase 2 (GPT2, P36148); Glycerol-3-phosphate O-acyltransferase 1 (SCT1, P32784); acyl-CoA:lyso-phospholipid acyltransferase (ALE1, Q08548); Probable 1-acyl-sn-glycerol-3-phosphate acyltransferase (SLC1, P33333); Lipase 4 (TGL4, P36165); Lysophosphatidic acid:oleoyl-CoA acyltransferase 1 (LOA1, Q06508); Lipase 5 (TGL5, Q12043); CDP-diacylglycerol--glycerol-3-phosphate 3-phosphatidyltransferase (PGS1, P25578); Phosphatidate cytidylyltransferase, mitochondrial (TAM41, P53230); Phosphatidylglycerophosphatase GEP4, mitochondrial (GEP4, P38812); Protein UPS1, mitochondrial (UPS1, Q05776); Mitochondrial distribution and morphology protein 34 (MDM34, P53083); Phosphatidate cytidylyltransferase (CDS1, P38221); Mitochondrial distribution and morphology protein 35 (MDM35, O60200); Maintenance of mitochondrial morphology protein 1 (MMM1, P41800); Mitochondrial distribution and morphology protein 10 (MDM10, P18409); Mitochondrial distribution and morphology protein 12 (MDM12, Q92328); Cardiolipin synthase (CMP-forming) (CRD1, Q07560); lipase Cldp1 (CENPK1137D_3078, N1P9W4); transacylase Taz1p (CENPK1137D_1833, N1NWI7)

## Metabolites
(2E)-Hexadecenoyl-CoA; 1-MLCL(0:0/16:0/16:0/16:0); 1-palmitoylglycerol 3-phosphate; 2-MLCL(16:0/16:0/16:0/0:0); CDP-DG(10:0/16:0); CDP-DG(16:1(11Z)/18:1(11Z)); CL(10:0/16:0/16:1(11Z)/18:1(11Z)); Coenzyme A; Cytidine monophosphate; Cytidine triphosphate; Glycerol 3-phosphate; Glycerone phosphate; Hydrogen Ion; NADP; NADPH; PA(10:0/16:0); PG(16:0/16:0); PGP(16:0/16:0); Palmityl-CoA; Phosphate; Pyrophosphate; Water

## Description
The biosynthesis of cardiolipin (CL) begins in the endoplasmic reticulum. Glycerone phosphate interacts with an NADPH resulting in the release of NADP and glycerol 3-phosphate. Glycerol 3-phosphate reacts with glycerol-3-phosphate O-acyltransferase resulting in the release of 1-acyl-sn-glycerol 3-phosphate (lysophosphatidic acid or LysoPA). The resulting compound reacts with an acyl-CoA via lysophosphatidate acyltransferase, resulting in the release of a phosphatidic acid (PA or 1,2-diacyl-sn-glycerol 3-phosphate). Phosphatidic acid is transported to the mitochondrial outer membrane. Once in, it gets transported into the mitochondrial inner membrane. The phosphatidic acid reacts with cytidine triphosphate through a phosphatidate cytidyltransferase resulting in the release of a CDP-diacylglycerol (CDP-DG). The resulting compound reacts with a glycerol 3-phosphate through a CDP-diacylglycerol-glycerol-3-phosphate 3-phosphatidyltransferase resulting in the release of cytidine monophosphate and phosphatidylglycerophosphate (PGP). PGP reacts with phosphatidylglycerophosphatase GEP4 resulting in the release of phosphatidylglycerol (PG). PG reacts with a CDP-DG through a cardiolipin synthase resulting in the release of CL and cytidine monophosphate. Cardiolipin remodelling begins with the removal of an acyl chain to form 1-monolysocardiolipin (1-MLCL) via the lipase Cld1p. This is followed by the enzyme Taz1p transferring an acyl chain from a phospholipid (e.g. phosphatidylcholine) to reform cardiolipin.

## References
PMID 8196651, PMID 7961476, PMID 15210723, PMID 7476212, PMID 8789261, PMID 9169874, PMID 11544256, PMID 8196765, PMID 24374639, PMID 7608137, PMID 1332308, PMID 8972579, PMID 8203164

Pathway: Cardiolipin Biosynthesis CL(10:0/16:0/16:1(11Z)/18:1(11Z)) (SMP0004386, PW005184)